Path2Models BMID000000141342: Tryptophan metabolism
Organism: Caulobacter crescentus (strain ATCC 19089 / CB15)
15 reactions and 25 genes.
The model assigns no subsystems; reactions are grouped by the KEGG pathway of their KEGG reaction, so a group may be only a fragment of its pathway. Arrows are two-way because the pipeline did not curate directions.

- H2O + crotonoyl-CoA(4-) <=> (S)-3-hydroxybutanoyl-CoA(4-) in the intracellular. (S)-3-Hydroxybutanoyl-CoA hydro-lyase (EC 4.2.1.-, 4.2.1.116, 4.2.1.17, 4.2.1.55), encoded by CC_0076 or CC_0353 or CC_1352 or CC_1723 or CC_1814. KEGG R03026.
- H(+) + NADH(2-) + acetoacetyl-CoA(4-) <=> (S)-3-hydroxybutanoyl-CoA(4-) + NAD(+) in the intracellular. (S)-3-Hydroxybutanoyl-CoA:NAD+ oxidoreductase (EC 1.1.1.157, 1.1.1.211, 1.1.1.35), encoded by CC_0076 or CC_3189 or CC_0715. KEGG R01975.
- CoA + 2-oxoadipate(2-) + NAD(+) <=> NADH(2-) + CO(2) + glutaryl-CoA(5-) in the intracellular. 2-oxoadipate dehydrogenase complex (EC 1.2.1.52, 1.2.4.2, 1.8.1.4, 2.3.1.61), encoded by CC_0339. KEGG R01933.
- H2O + indole-3-acetaldehyde + NAD(+) <=> 2 H(+) + NADH(2-) + indole-3-acetate in the intracellular. Indole-3-acetaldehyde:NAD+ oxidoreductase (EC 1.2.1.3), encoded by CC_0419 or CC_0822 or CC_1216 or CC_3580. KEGG R02678.
- H2O + indole-3-acetamide <=> NH4(+) + indole-3-acetate in the intracellular. Indole-3-acetamide amidohydrolase (EC 3.5.1.4), encoded by CC_2473. KEGG R03096.
- H2O + 5-hydroxykynurenamine + dioxygen <=> NH4(+) + H2O + hydrogen peroxide + quinoline-4,6-diol in the intracellular. 5-Hydroxykynurenamine:oxygen oxidoreductase(deaminating)(flavin-containing) (EC 1.4.3.4), encoded by CC_2793. KEGG R04908.
- dioxygen + 3-Hydroxykynurenamine <=> NH4(+) + hydrogen peroxide + quinoline-4,8-diol in the intracellular. 3-Hydroxykynurenamine:oxygen oxidoreductase(deaminating)(flavin-containing) (EC 1.4.3.4), encoded by CC_2793. KEGG R04907.
- H(+) + H2O + serotonin + dioxygen <=> H(+) + (5-hydroxyindol-3-yl)acetaldehyde + NH4(+) + hydrogen peroxide in the intracellular. 5-Hydroxytryptamine:oxygen oxidoreductase(deaminating)(flavin-containing) (EC 1.4.3.21, 1.4.3.22, 1.4.3.4), encoded by CC_2793. KEGG R02908.
- 2 H(+) + NADH(2-) + (5-hydroxyindol-3-yl)acetate <=> (5-hydroxyindol-3-yl)acetaldehyde + H2O + NAD(+) in the intracellular. 5-Hydroxyindoleacetaldehyde:NAD+ oxidoreductase (EC 1.2.1.3), encoded by CC_0419 or CC_0822 or CC_1216 or CC_3580. KEGG R04903.
- H(+) + (5-hydroxyindol-3-yl)acetate + hydrogen peroxide <=> (5-hydroxyindol-3-yl)acetaldehyde + H2O + dioxygen in the intracellular. 5-hydroxyindoleacetaldehyde:oxygen oxidoreductase (EC 1.2.3.1), encoded by CC_0419 or CC_0822 or CC_1216 or CC_3580. KEGG R04904.
- dioxygen + L-tryptophan zwitterion <=> N-formyl-L-kynurenine zwitterion in the intracellular. L-tryptophan:oxygen 2,3-oxidoreductase (decyclizing) (EC 1.13.11.11, 1.13.11.52), encoded by CC_2886. KEGG R00678.
- H(+) + H2O + dioxygen + tryptaminium <=> H(+) + NH4(+) + hydrogen peroxide + indole-3-acetaldehyde in the intracellular. Tryptamine:oxygen oxidoreductase(deaminating) (EC 1.4.3.21, 1.4.3.22, 1.4.3.4), encoded by CC_2793. KEGG R02173.
- 2 H(+) + 2 hydrogen peroxide + 2 superoxide + Cinnavalininate <=> 2 3-hydroxyanthranilate + 4 dioxygen in the intracellular. R02670 (EC 1.11.1.21, 1.11.1.6), encoded by CC_3043. KEGG R02670.
- CoA + acetoacetyl-CoA(4-) <=> 2 acetyl-CoA(4-) in the intracellular. Acetyl-CoA:acetyl-CoA C-acetyltransferase (EC 2.3.1.16, 2.3.1.9), encoded by CC_0077 or CC_0265 or CC_0510 or CC_0779 or CC_0894 or CC_1432 or CC_1967 or CC_3111 or CC_3462. KEGG R00238.
- H2O + L-kynurenine zwitterion <=> H(+) + anthranilate + L-alanine zwitterion in the intracellular. L-Kynurenine hydrolase (EC 3.7.1.3), no gene assigned. KEGG R00987.